# Exopolysaccharide biosynthesis - Corynebacterium glutamicum SCgG1
KEGG pathway cgs00543
Organism: Corynebacterium glutamicum SCgG1 (Prokaryotes > Bacteria > Actinomycetota > Corynebacterium)
The steps and any description are KEGG's general ones. This genome's genes are matched to them by orthology.
Class: Metabolism > Glycan biosynthesis and metabolism

[Genes]
* C624_06840: hypothetical protein [K02851; EC 2.7.8.33, 2.7.8.35]
* C624_12580: Serine acetyltransferase [K00640; EC 2.3.1.30]
